One subsystem of AGORA2 Escherichia coli DEC13E, a genome-scale metabolic model of Escherichia coli DEC13E, version 2.01: 22 reactions and 40 genes.

reaction | equation | compartment | EC | gene rule | PMID
Aminoacetone:Oxygen Oxidoreductase (Deaminating) (Flavin-Containing) | ammonioacetone + H2O + O2 => Hydrogen peroxide + methylglyoxal + Ammonium | cytosol | 1.4.3.21, 1.4.3.4, 1.4.3.6 | BD77_RS15175 | -
aspartate kinase, irreversible | L-aspartate + ATP => 4-Phospho-L-aspartate + ADP | cytosol | - | 868200.3.4388.peg or 868200.3.4468.peg or 868200.3.4864.peg | -
aspartate-semialdehyde dehydrogenase | L-Aspartate 4-semialdehyde + NADP+ + phosphate <=> 4-Phospho-L-aspartate + H+ + NADPH | cytosol | 1.2.1.11 | 868200.3.2682_2.peg or 868200.3.3837_2.peg | -
choline dehydrogenase | Choline + NAD+ => betaine aldehyde + H+ + NADH | cytosol | 1.1.1.-, 1.1.1.1 | (WP_001159109.1 or BD77_RS20975) or (BD77_RS02615 or WP_000737353.1 or BD77_RS00595 or BD77_RS15895 or WP_024182833.1 or BD77_RS14760 or BD77_RS20885 or WP_001345756.1 or BD77_RS04055) | -
betaine-aldehyde dehydrogenase | betaine aldehyde + H2O + NAD+ => glycine betaine + 2 H+ + NADH | cytosol | 1.2.1.8 | BD77_RS20970 | -
betaine-aldehyde dehydrogenase | betaine aldehyde + H2O + NADP+ => glycine betaine + 2 H+ + NADPH | cytosol | 1.2.1.8 | BD77_RS20970 | -
homoserine dehydrogenase (NADH) | L-homoserine + NAD+ <=> L-Aspartate 4-semialdehyde + H+ + NADH | cytosol | 1.1.1.3 | 868200.3.4388_1.peg or 868200.3.4864_1.peg | -
homoserine dehydrogenase (NADPH) | L-homoserine + NADP+ <=> L-Aspartate 4-semialdehyde + H+ + NADPH | cytosol | 1.1.1.3 | 868200.3.4388.peg or 868200.3.4864.peg | -
homoserine kinase | ATP + L-homoserine => ADP + H+ + O-phosphonato-L-homoserine(2-) | cytosol | 2.7.1.39 | 868200.3.4865_6.peg | -
Threonine Synthase | H2O + O-phosphonato-L-homoserine(2-) => phosphate + L-threonine | cytosol | 4.2.3.1 | 868200.3.4866.peg | -
Threonine aldolase | L-threonine => Acetaldehyde + Glycine | cytosol | - | 868200.3.938.peg | -
glycine-cleavage complex | Glycine + H+ + Lipoylprotein => S-Aminomethyldihydrolipoylprotein + CO2 | cytosol | 1.4.4.2 | BD77_RS07555 | -
glycine cleavage complex | S-Aminomethyldihydrolipoylprotein + 5,6,7,8-Tetrahydrofolate => Dihydrolipolprotein + 5,10-Methylenetetrahydrofolate + Ammonium | cytosol | 2.1.2.10 | (BD77_RS07545 and BD77_RS07550) or (BD77_RS09460 or WP_001028614.1) | -
glycine-cleavage complex | Dihydrolipolprotein + NAD+ => H+ + Lipoylprotein + NADH | cytosol | 1.8.1.4 | BD77_RS21855 or (BD77_RS07550 and BD77_RS07555) or (unknown gene and BD77_RS07550 and unknown gene) | -
Glycine Hydroxymethyltransferase, Reversible | L-serine + 5,6,7,8-Tetrahydrofolate <=> Glycine + H2O + 5,10-Methylenetetrahydrofolate | cytosol | 2.1.2.1 | 868200.3.2896.peg | -
glycine C-acetyltransferase | Acetyl-CoA + Glycine <=> L-2-amino-3-oxobutanoic acid + CoA | cytosol | 2.3.1.29 | 868200.3.3395_5.peg or 868200.3.4054_4.peg | -
L-threonine dehydrogenase | NAD+ + L-threonine => L-2-amino-3-oxobutanoic acid + H+ + NADH | cytosol | 1.1.1.103 | 868200.3.4053.peg | -
L-Threonine Deaminase | L-threonine => 2-Oxobutanoate + Ammonium | cytosol | 4.3.1.19 | 868200.3.3538_2.peg or 868200.3.4211_3.peg | -
O-carbamoyl-L-serine ammonia-lyase (decarboxylating; pyruvate-forming) | H2O + H+ + O-Carbamoyl-L-serine <=> CO2 + 2 Ammonium + Pyruvate | cytosol | - | WP_000626410.1 | -
Phosphoserine Transaminase | 3-phosphonatooxypyruvate(3-) + L-glutamate => 2-Oxoglutarate + O-Phospho-L-serine | cytosol | 2.6.1.52 | 868200.3.978_2.peg | -
Phosphoserine Phosphatase (L-Serine) | H2O + O-Phospho-L-serine => phosphate + L-serine | cytosol | 3.1.3.3 | 868200.3.4847_4.peg | -
d_Serine deaminase | D-serine => Ammonium + Pyruvate | cytosol | 4.3.1.18 | BD77_RS10050 or WP_000426427.1 | -

Genes: BD77_RS15175, 868200.3.2682_2.peg, 868200.3.3837_2.peg, 868200.3.4388.peg, 868200.3.4468.peg, 868200.3.4864.peg, BD77_RS20970, WP_001159109.1, BD77_RS20975, BD77_RS02615, WP_000737353.1, BD77_RS00595, BD77_RS15895, WP_024182833.1, BD77_RS14760, BD77_RS20885, WP_001345756.1, BD77_RS04055, BD77_RS07555, BD77_RS07545, BD77_RS07550, BD77_RS09460, WP_001028614.1, BD77_RS21855, 868200.3.2896.peg, 868200.3.3395_5.peg, 868200.3.4054_4.peg, 868200.3.4388_1.peg, 868200.3.4864_1.peg, 868200.3.4865_6.peg, WP_000626410.1, 868200.3.978_2.peg, 868200.3.4847_4.peg, BD77_RS10050, WP_000426427.1, 868200.3.938.peg, 868200.3.4053.peg, 868200.3.3538_2.peg, 868200.3.4211_3.peg, 868200.3.4866.peg

Subsystem: Glycine, serine, alanine, and threonine metabolism